Pyrimidine metabolism in an organism or community that the file does not name
Subsystem of N_pharaonis (ankueken/network_reduction_by_balanced_complexes), a genome-scale metabolic model of an organism or community that the file does not name. It holds 46 reactions.
The model file names no subsystems; reactions are grouped by the subsystem or pathway that their identifiers have in BiGG, VMH, KEGG or MetaCyc, so a group may be only a fragment of its pathway.

1. Cytidine-5'-monophosphate phosphohydrolase (R00511)
   H2O + CMP => Phosphate + Cytidine  (intracellular)

2. Cytidine aminohydrolase (R01878)
   H2O + Cytidine => NH3 + Uridine  (intracellular)

3. Uridine:orthophosphate ribosyltransferase (R01876_f)
   Phosphate + Uridine => Uracil + Ribose 1-phosphate  (intracellular)

4. Uridine:orthophosphate ribosyltransferase (R01876_b)
   Uracil + Ribose 1-phosphate => Phosphate + Uridine  (intracellular)

5. ATP:CMP phosphotransferase (R00512_f)
   ATP + CMP => CDP + ADP  (intracellular)

6. ATP:nucleoside-diphosphate phosphatransferase (R00570_f)
   CDP + ATP => ADP + CTP  (intracellular)

7. CTP aminohydrolase (R00568)
   H2O + CTP => NH3 + UTP  (intracellular)

8. UTP:ammonia ligase(ADP-forming) (R00571)
   NH3 + ATP + UTP => ADP + Phosphate + H+ + CTP  (intracellular)

9. ATP:nucleoside-diphosphate phosphatransferase (R00570_b)
   ADP + CTP => CDP + ATP  (intracellular)

10. 2'-Deoxycytidine diphosphate:oxidized-thioredoxin 2'-oxidoreductase (R02024)
   CDP + trdrd => H2O + trdox + dCDP  (intracellular)

11. TRDR (R02016)
   NADPH + trdox + H+ => NADP + trdrd  (intracellular)

12. 2'-Deoxyuridine 5'-diphosphate:oxidized-thioredoxin (R02018)
   UDP + trdrd => H2O + trdox + dUDP  (intracellular)

13. ATP:nucleoside-diphosphate phosphatransferase (R02331_f)
   ATP + dUDP => ADP + dUTP  (intracellular)

14. ATP:nucleoside-diphosphate phosphatransferase (R02331_b)
   ADP + dUTP => ATP + dUDP  (intracellular)

15. ATP:dTMP phosphotransferase (R02098_b)
   ADP + dUDP => ATP + dUMP  (intracellular)

16. 5,10-Methylenetetrahydrofolate:dUMP C-methyltransferase (R02101)
   dUMP + 5-10-Methylenetetrahydrofolate => Dihydrofolate + dTMP  (intracellular)

17. ATP:dTMP phosphotransferase (R02094_f)
   ATP + dTMP => ADP + dTDP  (intracellular)

18. ATP:nucleoside-diphosphate phosphatransferase (R02093_f)
   ATP + dTDP => ADP + TTP  (intracellular)

19. ATP:nucleoside-diphosphate phosphatransferase (R02093_b)
   ADP + TTP => ATP + dTDP  (intracellular)

20. ATP:dTMP phosphotransferase (R02094_b)
   ADP + dTDP => ATP + dTMP  (intracellular)

21. Thymidylate 5'-phosphohydrolase (R01569)
   H2O + dTMP => Thymidine + Phosphate  (intracellular)

22. Thymidine:orthophosphate deoxyribosyltransferase (R01570)
   Thymidine + Phosphate => deoxyribose-1-phosphate + Thymine  (intracellular)

23. ATP:dTMP phosphotransferase (R02098_f)
   ATP + dUMP => ADP + dUDP  (intracellular)

24. ATP:nucleoside-diphosphate phosphatransferase (R02326_f)
   ATP + dCDP => ADP + dCTP  (intracellular)

25. dCTP aminohydrolase (R02325)
   H2O + dCTP => NH3 + dUTP  (intracellular)

26. ATP:nucleoside-diphosphate phosphatransferase (R02326_b)
   ADP + dCTP => ATP + dCDP  (intracellular)

27. ATP:CMP phosphotransferase (R01665_b)
   ADP + dCDP => dCMP + ATP  (intracellular)

28. ATP:CMP phosphotransferase (R01665_f)
   dCMP + ATP => ADP + dCDP  (intracellular)

29. 2'-Deoxycytidine 5'-monophosphate phosphohydrolase (R01664)
   dCMP + H2O => Phosphate + Deoxycytidine  (intracellular)

30. Deoxycytidine aminohydrolase (R02485)
   H2O + Deoxycytidine => Deoxyuridine + NH3  (intracellular)

31. ATP:CMP phosphotransferase (R00512_b)
   CDP + ADP => ATP + CMP  (intracellular)

32. UTP:ammonia ligase(ADP-forming) (R00573)
   H2O + ATP + L-Glutamine + UTP => ADP + Phosphate + L-Glutamate + 2 H+ + CTP  (intracellular)

33. ATP:nucleoside-diphosphate phosphatransferase (R00156_b)
   ADP + UTP => UDP + ATP  (intracellular)

34. ATP:nucleoside-diphosphate phosphatransferase (R00156_f)
   UDP + ATP => ADP + UTP  (intracellular)

35. Carbamoyl-phosphate:L-aspartate carbamoyltransferase (R01397)
   L-Aspartate + Carbamoylphosphate => Phosphate + N-Carbamoyl-L-aspartate + H+  (intracellular)

36. (S)-Dihydroorotate amidohydrolase (R01993_b)
   N-Carbamoyl-L-aspartate => H2O + S-Dihydroorotate  (intracellular)

37. (S)-Dihydroorotate:oxygen oxidoreductase (R01867_f)
   O2 + S-Dihydroorotate + H+ => H2O2 + Orotate  (intracellular)

38. Orotidine-5'-phosphate:pyrophosphate phosphoribosyltransferase (R01870_b)
   PRPP + Orotate => PPi + Orotidylic acid + H+  (intracellular)

39. Orotidine-5'-phosphate:pyrophosphate phosphoribosyltransferase (R01870_f)
   PPi + Orotidylic acid + H+ => PRPP + Orotate  (intracellular)

40. (S)-Dihydroorotate:oxygen oxidoreductase (R01867_b)
   H2O2 + Orotate => O2 + S-Dihydroorotate + H+  (intracellular)

41. (S)-Dihydroorotate amidohydrolase (R01993_f)
   H2O + S-Dihydroorotate => N-Carbamoyl-L-aspartate  (intracellular)

42. Orotidine-5'-phosphate carboxy-lyase (R00965)
   Orotidylic acid + H+ => UMP + CO2  (intracellular)

43. ATP:nucleoside-phosphate phosphotransferase (R00158_f)
   UMP + ATP => UDP + ADP  (intracellular)

44. UMP:pyrophosphate phosphoribosyltransferase (R00966)
   UMP + PPi + H+ => PRPP + Uracil  (intracellular)

45. Uridine 5'-monophosphate phosphohydrolase (R00963)
   UMP + H2O => Phosphate + Uridine  (intracellular)

46. ATP:nucleoside-phosphate phosphotransferase (R00158_b)
   UDP + ADP => UMP + ATP  (intracellular)